Pathway: Acarbose and validamycin biosynthesis - Pseudomonas sp. DTU12.3
KEGG pathway psdu00525
Organism: Pseudomonas sp. DTU12.3 (Prokaryotes > Bacteria > other Gammaproteobacteria > Pseudomonas)
Derived from the reference map by orthology, which does not show that the pathway is active here.
Only part of this genome's gene assignments is listed here.
Class: Metabolism > Biosynthesis of other secondary metabolites

Reactions:
- dTDP-glucose => dTDP-4-oxo-6-deoxy-D-glucose. dTDP-glucose <=> dTDP-4-oxo-6-deoxy-D-glucose + H2O (R06513, EC 4.2.1.46). Catalysed by dTDP-glucose 4,6-dehydratase: rfbB (C2E19_21305).
